BiGGr 562_19823: genome-scale metabolic model of Escherichia coli (genome 562.19823)
A strain model in the BiGGr repository.

The model has 2711 reactions, 1877 metabolites and 1435 genes. Metabolites by compartment: cytosol 1071, periplasm 465, extracellular space 341.
The model file names no subsystems; reactions are grouped by the subsystem or pathway that their identifiers have in BiGG, VMH, KEGG or MetaCyc, so a group may be only a fragment of its pathway.

Subsystems (reactions, genes):
- Reactions with no subsystem: 561, 219
- Exchange and demand reactions: 337, 0
- Transport, Inner Membrane: 301, 270
- Transport, Outer Membrane Porin: 268, 8
- Alternate Carbon Metabolism: 208, 185
- Cofactor and Prosthetic Group Biosynthesis: 144, 131
- Transport: 131, 101
- Nucleotide Salvage Pathway: 128, 81
- Inorganic Ion Transport and Metabolism: 68, 70
- Cell Envelope Biosynthesis: 54, 37
- Oxidative Phosphorylation: 49, 92
- Glycerophospholipid metabolism: 39, 11
- Transport, Outer Membrane: 39, 21
- Arginine and proline metabolism: 38, 40
- Membrane Lipid Metabolism: 29, 9
- Purine and Pyrimidine Biosynthesis: 26, 21
- Tyrosine, Tryptophan, and Phenylalanine Metabolism: 24, 24
- Lipopolysaccharide Biosynthesis / Recycling: 22, 23
- Threonine and Lysine Metabolism: 19, 26
- Glycolysis / Gluconeogenesis: 18, 31
- Glycine and Serine Metabolism: 18, 20
- Valine, leucine, and isoleucine metabolism: 16, 17
- Nitrogen metabolism: 14, 12
- Methionine Metabolism: 14, 10
- Citric Acid Cycle: 12, 21
- Cysteine Metabolism: 12, 20
- Pentose phosphate pathway: 12, 13
- Nucleotide Metabolism: 9, 9
- Pyruvate metabolism: 9, 34
- Methylglyoxal Metabolism: 9, 10
- Alanine and Aspartate Metabolism: 8, 12
- Histidine metabolism: 8, 9
- Metabolite Repair: 8, 2
- Anaplerotic Reactions: 7, 9
- Folate Metabolism: 7, 8
- Cofactor and Prosthetic Group Metabolism: 5, 7
- Glyoxylate Metabolism: 5, 5
- Murein Recycling: 5, 5
- Glutamate metabolism: 4, 6
- Purine metabolism: 3, 2
- Amino Acid Metabolism: 2, 2
- Carbohydrates and related molecules: 2, 3
- Alternate Carbon: 2, 2
- Inorganic polyphosphates metabolism: 1, 3
- Vitamins & Cofactor Biosynthesis: 1, 1
- Nicotinate and nicotinamide metabolism: 1, 2
- Cell Wall/Membrane/Envelope Metabolism: 1, 1
- Folate biosynthesis: 1, 1
- Nucleotides and nucleic acids: 1, 0
- Carbohydrate Metabolism: 1, 1
- Pyrimidine metabolism: 1, 2
- Glycine, serine and threonine metabolism: 1, 1
- Alternate Carbon and Nitrogen source, Amines and Polyamines Metabolism: 1, 1
- Galactose metabolism: 1, 1
- Amino acids and related molecules: 1, 1
- ROS Detoxification: 1, 2
- Other Amino Acid Metabolism: 1, 1
- Biomass and maintenance functions: 1, 0
- Glutathione metabolism: 1, 1
- Benzoate degradation: 1, 1

Biomass reaction Biomass reaction: 0.000223 (6R)-10-formyltetrahydrofolate(2-) [cytosol] + 2.6e-05 di-mu-sulfido-diiron(2+) [cytosol] + 0.000223 3-(all-trans-octaprenyl)benzene-1,2-diol [cytosol] + 0.00026 tetra-mu3-sulfido-tetrairon(2+) [cytosol] + 0.513689 L-alanine [cytosol] + 0.000223 (S)-S-adenosyl-L-methionine [cytosol] + 0.295792 L-argininium(1+) [cytosol] + 0.241055 L-asparagine [cytosol] + 0.241055 L-aspartate(1-) [cytosol] + 75.5522 ATP(4-) [cytosol] + 2e-06 biotinate [cytosol] + 0.005205 calcium(2+) [cytosol] + 0.005205 chloride [cytosol] + 0.000576 coenzyme A(4-) [cytosol] + 2.5e-05 cobalt(2+) [cytosol] + 0.133508 CTP(4-) [cytosol] + 0.000709 copper(2+) [cytosol] + 0.09158 L-cysteine zwitterion [cytosol] + 0.026166 dATP(4-) [cytosol] + 0.027017 dCTP(4-) [cytosol] + 0.027017 dGTP(4-) [cytosol] + 0.026166 dTTP(4-) [cytosol] + 0.000223 Flavin adenine dinucleotide oxidized [cytosol] + 0.006715 iron(2+) [cytosol] + 0.007808 iron(3+) [cytosol] + 0.26316 L-glutamine [cytosol] + 0.26316 L-glutamate(1-) [cytosol] + 0.612638 glycine [cytosol] + 0.215096 GTP(4-) [cytosol] + 70.0288 water [cytosol] + 0.094738 L-histidine zwitterion [cytosol] + 0.290529 L-isoleucine zwitterion [cytosol] + 0.195193 potassium(1+) [cytosol] + 0.019456 (KDO)2-lipid IVA(6-) [extracellular space] + 0.450531 L-leucine zwitterion [cytosol] + 0.343161 L-lysinium(1+) [cytosol] + 0.153686 L-methionine [cytosol] + 0.008675 magnesium(2+) [cytosol] + 0.000223 (6R)-5,10-methylenetetrahydrofolate(2-) [cytosol] + 0.000691 manganese(2+) [cytosol] + 7e-06 molybdate [cytosol] + 0.013894 Two disacharide linked murein units, pentapeptide crosslinked tetrapeptide (A2pm->D-ala) (middle of chain) [periplasm] + 0.001831 NAD(1-) [cytosol] + 0.000447 NADP(3-) [cytosol] + 0.013013 ammonium [cytosol] + 0.000323 nickel(2+) [cytosol] + 0.063814 1,2-dihexadecanoyl-sn-glycero-3-phosphoethanolamine zwitterion [periplasm] + 0.075214 Phosphatidylethanolamine (dihexadec-9enoyl, n-C16:1) [periplasm] + 0.185265 L-phenylalanine zwitterion [cytosol] + 0.000223 ferroheme b(2-) [cytosol] + 0.221055 L-proline [cytosol] + 0.000223 pyridoxal 5'-phosphate(2-) [cytosol] + 0.000223 riboflavin [cytosol] + 0.215792 L-serine [cytosol] + 0.000223 siroheme(8-) [cytosol] + 0.004338 sulfate [cytosol] + 9.8e-05 succinyl-CoA(5-) [cytosol] + 0.000223 (6S)-5,6,7,8-tetrahydrofolate(2-) [cytosol] + 0.000223 thiamine(1+) diphosphate(3-) [cytosol] + 0.253687 L-threonine zwitterion [cytosol] + 0.056843 L-tryptophan zwitterion [cytosol] + 0.137896 L-tyrosine [cytosol] + 5.5e-05 ditrans,polycis-undecaprenyl diphosphate(3-) [cytosol] + 0.144104 UTP(4-) [cytosol] + 0.423162 L-valine zwitterion [cytosol] + 0.000341 zinc(2+) [cytosol] => 75.3772 ADP(3-) [cytosol] + 75.3772 hydron [cytosol] + 75.3732 hydrogenphosphate [cytosol] + 0.773903 diphosphate(3-) [cytosol]

Biomass reaction Biomass reaction: 0.000223 (6R)-10-formyltetrahydrofolate(2-) [cytosol] + 0.000223 2-demethylmenaquinol-8 [cytosol] + 2.5e-05 di-mu-sulfido-diiron(2+) [cytosol] + 0.000248 tetra-mu3-sulfido-tetrairon(2+) [cytosol] + 0.000223 5-Methyltetrahydrofolate [cytosol] + 0.000279 acetyl-CoA(4-) [cytosol] + 0.000223 cobamamide [cytosol] + 0.499149 L-alanine [cytosol] + 0.000223 (S)-S-adenosyl-L-methionine [cytosol] + 0.28742 L-argininium(1+) [cytosol] + 0.234232 L-asparagine [cytosol] + 0.234232 L-aspartate(1-) [cytosol] + 75.5522 ATP(4-) [cytosol] + 2e-06 biotinate [cytosol] + 0.004952 calcium(2+) [cytosol] + 0.000223 chorismate(2-) [cytosol] + 0.004952 chloride [cytosol] + 0.002944 Cardiolipin (tetrahexadecanoyl, n-C16:0) [periplasm] + 0.00229 Cardiolipin (tetrahexadec-9-enoyl, n-C16:1) [periplasm] + 0.00118 Cardiolipin (tetraoctadec-11-enoyl, n-C18:1) [periplasm] + 0.000168 coenzyme A(4-) [cytosol] + 2.4e-05 cobalt(2+) [cytosol] + 0.008151 Core oligosaccharide lipid A [extracellular space] + 0.129799 CTP(4-) [cytosol] + 0.000674 copper(2+) [cytosol] + 0.088988 L-cysteine zwitterion [cytosol] + 0.024805 dATP(4-) [cytosol] + 0.025612 dCTP(4-) [cytosol] + 0.025612 dGTP(4-) [cytosol] + 0.024805 dTTP(4-) [cytosol] + 0.000223 enterobactin [cytosol] + 0.000223 Flavin adenine dinucleotide oxidized [cytosol] + 0.006388 iron(2+) [cytosol] + 0.007428 iron(3+) [cytosol] + 0.255712 L-glutamine [cytosol] + 0.255712 L-glutamate(1-) [cytosol] + 0.595297 glycine [cytosol] + 0.154187 Glycogen [cytosol] + 0.000223 glutathionate(1-) [cytosol] + 0.209121 GTP(4-) [cytosol] + 70.0288 water [cytosol] + 0.000223 ferroheme o(2-) [cytosol] + 0.092056 L-histidine zwitterion [cytosol] + 0.282306 L-isoleucine zwitterion [cytosol] + 0.18569 potassium(1+) [cytosol] + 0.437778 L-leucine zwitterion [cytosol] + 3e-06 Lipoate (protein bound) [cytosol] + 0.333448 L-lysinium(1+) [cytosol] + 3.1e-05 malonyl-CoA(5-) [cytosol] + 0.149336 L-methionine [cytosol] + 0.008253 magnesium(2+) [cytosol] + 0.000223 (6R)-5,10-methylenetetrahydrofolate(2-) [cytosol] + 0.000658 manganese(2+) [cytosol] + 7e-06 molybdate [cytosol] + 7e-06 Molybdopterin cytosine dinucleotide [cytosol] + 7e-06 Molybdopterin guanine dinucleotide [cytosol] + 0.000223 menaquinol-8 [cytosol] + 0.001345 Two linked disacharide tripeptide murein units (uncrosslinked, middle of chain) [periplasm] + 0.000605 Two disacharide linked murein units, tripeptide crosslinked tetrapeptide (A2pm->D-ala) (middle of chain) [periplasm] + 0.005381 Two linked disacharide tetrapeptide murein units (uncrosslinked, middle of chain) [periplasm] + 0.005448 Two disacharide linked murein units, tetrapeptide corsslinked tetrapeptide (A2pm->D-ala) (middle of chain) [periplasm] + 0.000673 Three disacharide linked murein units (tetrapeptide crosslinked tetrapeptide (A2pm->D-ala) & tetrapeptide corsslinked tetrapeptide (A2pm->D-ala)) (middle of chain) [periplasm] + 0.001787 NAD(1-) [cytosol] + 4.5e-05 NADH(2-) [cytosol] + 0.000112 NADP(3-) [cytosol] + 0.000335 NADPH(4-) [cytosol] + 0.012379 ammonium [cytosol] + 0.000307 nickel(2+) [cytosol] + 0.044164 1,2-dihexadecanoyl-sn-glycero-3-phosphoethanolamine zwitterion [periplasm] + 0.03435 Phosphatidylethanolamine (dihexadec-9enoyl, n-C16:1) [periplasm] + 0.017704 Phosphatidylethanolamine (dioctadec-11-enoyl, n-C18:1) [periplasm] + 0.010599 Phosphatidylglycerol (dihexadecanoyl, n-C16:0) [periplasm] + 0.008244 Phosphatidylglycerol (dihexadec-9-enoyl, n-C16:1) [periplasm] + 0.004249 Phosphatidylglycerol (dioctadec-11-enoyl, n-C18:1) [periplasm] + 0.180021 L-phenylalanine zwitterion [cytosol] + 0.000223 ferroheme b(2-) [cytosol] + 0.214798 L-proline [cytosol] + 0.03327 1,4-butanediammonium [cytosol] + 0.000223 pyridoxal 5'-phosphate(2-) [cytosol] + 0.000223 ubiquinol-8 [cytosol] + 0.000223 riboflavin [cytosol] + 0.209684 L-serine [cytosol] + 0.000223 siroheme(8-) [cytosol] + 0.004126 sulfate [cytosol] + 0.006744 spermidine(3+) [cytosol] + 9.8e-05 succinyl-CoA(5-) [cytosol] + 0.000223 (6S)-5,6,7,8-tetrahydrofolate(2-) [cytosol] + 0.000223 thiamine(1+) diphosphate(3-) [cytosol] + 0.246506 L-threonine zwitterion [cytosol] + 0.055234 L-tryptophan zwitterion [cytosol] + 0.133993 L-tyrosine [cytosol] + 5.5e-05 ditrans,polycis-undecaprenyl diphosphate(3-) [cytosol] + 0.140101 UTP(4-) [cytosol] + 0.411184 L-valine zwitterion [cytosol] + 0.000324 zinc(2+) [cytosol] => 75.3772 ADP(3-) [cytosol] + 75.3772 hydron [cytosol] + 75.3732 hydrogenphosphate [cytosol] + 0.749831 diphosphate(3-) [cytosol]